AGORA2 Staphylococcus aureus subsp aureus GR1: Glycerophospholipid metabolism (part 1 of 2)
Organism: Staphylococcus aureus subsp aureus GR1
160 reactions and 22 genes.

reaction | equation | compartment | EC | gene rule | PMID
AIHPDCOATA: 14-methyl-hexa-decanoyl-ACP[acyl-carrier-protein] transferase | 14-methyl-hexa-decanoyl-ACP + CoA <=> acyl carrier protein + fa12coa,Anteiso-C17:0 CoA Anteisoheptadecanoyl-CoA | cytosol | 2.3.1.180 | OOK_RS0104350 | -
2MBCOATA: 2-methylbutanoyl-CoA[acyl-carrier-protein] transferase | 2-methylbutanoyl-CoA(4-) + acyl carrier protein <=> 2-methylbutanoyl-ACP,2-methylbutyryl-ACP + CoA | cytosol | 2.3.1.180 | OOK_RS0104350 | -
AIPDCOATA: 12-methyl-tetra-decanoyl-ACP[acyl-carrier-protein] transferase | 12-methyl-tetra-decanoyl-ACP + CoA <=> acyl carrier protein + fa4coa,Anteiso-C15:0 CoA Anteisopentadecanoyl-CoA | cytosol | 2.3.1.180 | OOK_RS0104350 | -
IBCOATA: 2-methylpropionyl-CoA[acyl-carrier-protein] transferase | acyl carrier protein + isobutyryl-CoA(4-) <=> 2-methylpropionyl-ACP,isobutyryl-ACP + CoA | cytosol | 2.3.1.180 | OOK_RS0104350 | -
IHDCOATA: 14-methyl-pentadecanoyl-ACP[acyl-carrier-protein] transferase | 14-methyl-pentadecanoyl-ACP + CoA <=> acyl carrier protein + fa6coa,Iso-C16:0 CoA Isohexadecanoyl-CoA | cytosol | 2.3.1.180 | OOK_RS0104350 | -
IHPDCOATA: 15-methyl-hexa-decanoyl-ACP[acyl-carrier-protein] transferase | 15-methyl-hexa-decanoyl-ACP + CoA <=> acyl carrier protein + fa11coa, Iso-C17:0 CoA Isoheptadecanoyl-CoA | cytosol | 2.3.1.180 | OOK_RS0104350 | -
IPDCOATA: 13-methyl-tetra-decanoyl-ACP[acyl-carrier-protein] transferase | 13-methyl-tetra-decanoyl-ACP + CoA <=> acyl carrier protein + fa3coa,Iso-C15:0 CoA Isopentadecanoyl-CoA | cytosol | 2.3.1.180 | OOK_RS0104350 | -
ITDCOATA: 12-methyl-tridecanoyl-ACP[acyl-carrier-protein] transferase | 12-methyl-tridecanoyl-ACP + CoA <=> acyl carrier protein + fa1coa,Iso-C14:0 CoA Isotetradecanoyl-CoA | cytosol | 2.3.1.180 | OOK_RS0104350 | -
IVCOATA: 3-methylbutanoyl-CoA[acyl-carrier-protein] transferase | acyl carrier protein + Isovaleryl-CoA <=> 3-methylbutanoyl-ACP,isovaleryl-ACP + CoA | cytosol | 2.3.1.180 | OOK_RS0104350 | -
PMTCOATA: hexadecanoyl-ACP[acyl-carrier-protein] transferase | CoA + Palmitoyl-ACP (n-C16:0ACP) <=> acyl carrier protein + Palmitoyl-CoA (n-C16:0CoA) | cytosol | 2.3.1.180 | OOK_RS0104350 | -
STCOATA: stearyl-ACP[acyl-carrier-protein] transferase | CoA + Octadecanoyl-ACP (n-C18:0ACP) <=> acyl carrier protein + Stearoyl-CoA (n-C18:0CoA) | cytosol | 2.3.1.180 | OOK_RS0104350 | -
TDCOATA: tetradecanoyl-ACP[acyl-carrier-protein] transferase | CoA + Myristoyl-ACP (n-C14:0ACP) <=> acyl carrier protein + Tetradecanoyl-CoA (n-C14:0CoA) | cytosol | 2.3.1.180 | OOK_RS0104350 | -
ACOAAGPAT140: myristoyl-1-acylglycerol-3-phosphate O-acyltransferase | 1-tetradecanoyl-sn-glycerol 3-phosphate + Tetradecanoyl-CoA (n-C14:0CoA) => CoA + 1,2-ditetradecanoyl-sn-glycerol 3-phosphate | cytosol | 2.3.1.51 | OOK_RS0104435 | -
DASYN140: CDP-diacylglycerol synthetase (n-C14:0) | CTP + H+ + 1,2-ditetradecanoyl-sn-glycerol 3-phosphate => CDP-1,2-ditetradecanoylglycerol + Diphosphate | cytosol | 2.7.7.41 | OOK_RS0108365 | -
PGSA140: Phosphatidylglycerol synthase (n-C14:0) | CDP-1,2-ditetradecanoylglycerol + Glycerol 3-phosphate => CMP + H+ + Phosphatidylglycerophosphate (ditetradecanoyl, n-C14:0) | cytosol | 2.7.8.5 | OOK_RS0108255 | -
ACOAAGPAT180: stearoyl-1-acylglycerol-3-phosphate O-acyltransferase | 1-octadecanoyl-sn-glycerol 3-phosphate + Stearoyl-CoA (n-C18:0CoA) => CoA + 1,2-dioctadecanoyl-sn-glycerol 3-phosphate | cytosol | 2.3.1.51 | OOK_RS0104435 | -
DASYN180: CDP-diacylglycerol synthetase (n-C18:0) | CTP + H+ + 1,2-dioctadecanoyl-sn-glycerol 3-phosphate => CDP-1,2-dioctadecanoylglycerol + Diphosphate | cytosol | 2.7.7.41 | OOK_RS0108365 | -
PGSA180: Phosphatidylglycerol synthase (n-C18:0) | CDP-1,2-dioctadecanoylglycerol + Glycerol 3-phosphate => CMP + H+ + Phosphatidylglycerophosphate (dioctadecanoyl, n-C18:0) | cytosol | 2.7.8.5 | OOK_RS0108255 | -
PGPP180: phosphatidylglycerol phosphate phosphatase (n-C18:0) | H2O + Phosphatidylglycerophosphate (dioctadecanoyl, n-C18:0) => Phosphatidylglycerol (dioctadecanoyl, n-C18:0) + phosphate | cytosol | 3.1.3.27 | - | -
CLPNS180: stearoyl-cardiolipin synthase | 2 Phosphatidylglycerol (dioctadecanoyl, n-C18:0) <=> cardiolipin (tetraoctadecanoyl, n-C18:0) + Glycerol | cytosol | 2.7.8.- | OOK_RS0108840 or OOK_RS0108020 | -
CLPNS140: myristoyl-cardiolipin synthase | 2 Phosphatidylglycerol (ditetradecanoyl, n-C14:0) <=> cardiolipin (tetratetradecanoyl, n-C14:0) + Glycerol | cytosol | 2.7.8.- | OOK_RS0108020 or OOK_RS0108840 | -
CLPNS160: palmitoyl-cardiolipin synthase | 2 Phosphatidylglycerol (dihexadecanoyl, n-C16:0) <=> cardiolipin (tetrahexadecanoyl, n-C16:0) + Glycerol | cytosol | 2.7.8.- | OOK_RS0108020 or OOK_RS0108840 | -
CLPNSAI15: anteisopentadecanoyl-cardiolipin synthase | 2 Phosphatidylglycerol (12-methyl-tetradecanoyl, anteiso-C15) <=> cardiolipin (12-methyl-tetradecanoyl, anteiso-C15) + Glycerol | cytosol | 2.7.8.- | OOK_RS0108840 or OOK_RS0108020 | -
CLPNSAI17: anteisoheptadecanoyl-cardiolipin synthase | 2 Phosphatidylglycerol (14-methyl-hexadecanoyl, anteiso-C17) <=> cardiolipin (14-methyl-hexadecanoyl, anteiso-C17) + Glycerol | cytosol | 2.7.8.- | OOK_RS0108020 or OOK_RS0108840 | -
CLPNSI14: isotetradecanoyl-cardiolipin synthase | 2 Phosphatidylglycerol (12-methyltridecanoyl, iso-C14) <=> cardiolipin (12-methyl-tridecanoyl, iso-C14) + Glycerol | cytosol | 2.7.8.- | OOK_RS0108840 or OOK_RS0108020 | -
CLPNSI15: isopentadecanoyl-cardiolipin synthase | 2 Phosphatidylglycerol (13-methyltetradecanoyl, iso-C15) <=> cardiolipin (13-methyl-tetradecanoyl, iso-C15) + Glycerol | cytosol | 2.7.8.- | OOK_RS0108840 or OOK_RS0108020 | -
CLPNSI16: isohexadecanoyl-cardiolipin synthase | 2 Phosphatidylglycerol (14-methylpentadecanoyl, iso-C16) <=> cardiolipin (14-methyl-pentadecanoyl, iso-C16) + Glycerol | cytosol | 2.7.8.- | OOK_RS0108840 or OOK_RS0108020 | -
CLPNSI17: isoheptadecanoyl-cardiolipin synthase | 2 Phosphatidylglycerol (15-methyl-hexadecanoyl, iso-C17) <=> cardiolipin (15-methyl-hexadecanoyl, iso-C17) + Glycerol | cytosol | 2.7.8.- | OOK_RS0108020 or OOK_RS0108840 | -
GLYK: Glycerol Kinase | ATP + Glycerol => ADP + Glycerol 3-phosphate + H+ | cytosol | 2.7.1.30 | OOK_RS0108175 | -
G3PAT120: glycerol-3-phosphate acyltransferase (C12:0) | Dodecanoyl-ACP (n-C12:0ACP) + Glycerol 3-phosphate => 1-acyl-sn-glycerol 3-phosphate(2-) + acyl carrier protein | cytosol | 2.3.1.15 | OOK_RS0104345 and OOK_RS0102945 | -
AGPAT120: 1-tetradecanoyl-sn-glycerol 3-phosphate O-acyltransferase (n-C12:0) | 1-acyl-sn-glycerol 3-phosphate(2-) + Dodecanoyl-ACP (n-C12:0ACP) => acyl carrier protein + 1,2-didodecanoyl-sn-glycerol 3-phosphate | cytosol | 2.3.1.51 | OOK_RS0104435 | -
DASYN120: CDP-diacylglycerol synthetase (n-C12:0) | CTP + H+ + 1,2-didodecanoyl-sn-glycerol 3-phosphate => CDP-1,2-didodecanoylglycerol + Diphosphate | cytosol | 2.7.7.41 | OOK_RS0108365 | -
PGSA120: Phosphatidylglycerol synthase (n-C12:0) | CDP-1,2-didodecanoylglycerol + Glycerol 3-phosphate => CMP + H+ + Phosphatidylglycerophosphate (didodecanoyl, n-C12:0) | cytosol | 2.7.8.5 | OOK_RS0108255 | -
LPLIPAL1A120: Lysophospholipase L1 (2-acylglycerophosphotidate, n-C12:0) | 1-acyl-sn-glycerol 3-phosphate(2-) + H2O => laurate + Glycerol 3-phosphate + H+ | cytosol | 3.1.1.5 | OOK_RS0111430 or OOK_RS0108165 | -
G3PAT140: glycerol-3-phosphate acyltransferase (C14:0) | Glycerol 3-phosphate + Myristoyl-ACP (n-C14:0ACP) => 1-tetradecanoyl-sn-glycerol 3-phosphate + acyl carrier protein | cytosol | 2.3.1.15 | OOK_RS0104345 and OOK_RS0102945 | -
AGPAT140: 1-tetradecanoyl-sn-glycerol 3-phosphate O-acyltransferase (n-C14:0) | 1-tetradecanoyl-sn-glycerol 3-phosphate + Myristoyl-ACP (n-C14:0ACP) => acyl carrier protein + 1,2-ditetradecanoyl-sn-glycerol 3-phosphate | cytosol | 2.3.1.51 | OOK_RS0104435 | -
LPLIPAL1A140: Lysophospholipase L1 (2-acylglycerophosphotidate, n-C14:0) | 1-tetradecanoyl-sn-glycerol 3-phosphate + H2O => Glycerol 3-phosphate + H+ + tetradecanoate (n-C14:0) | cytosol | 3.1.1.5 | OOK_RS0108165 or OOK_RS0111430 | -
G3PAT141: glycerol-3-phosphate acyltransferase (C14:1) | Glycerol 3-phosphate + cis-tetradec-7-enoyl-[acyl-carrier protein] (n-C14:1) => 1-tetradec-7-enoyl-sn-glycerol 3-phosphate + acyl carrier protein | cytosol | 2.3.1.15 | OOK_RS0102945 and OOK_RS0104345 | -
AGPAT141: 1-tetradec-7-enoyl-sn-glycerol 3-phosphate O-acyltransferase (n-C14:1) | 1-tetradec-7-enoyl-sn-glycerol 3-phosphate + cis-tetradec-7-enoyl-[acyl-carrier protein] (n-C14:1) => acyl carrier protein + 1,2-ditetradec-7-enoyl-sn-glycerol 3-phosphate | cytosol | 2.3.1.51 | OOK_RS0104435 | -
DASYN141: CDP-diacylglycerol synthetase (n-C14:1) | CTP + H+ + 1,2-ditetradec-7-enoyl-sn-glycerol 3-phosphate => CDP-1,2-ditetradec-7-enoylglycerol + Diphosphate | cytosol | 2.7.7.41 | OOK_RS0108365 | -
PGSA141: Phosphatidylglycerol synthase (n-C14:1) | CDP-1,2-ditetradec-7-enoylglycerol + Glycerol 3-phosphate => CMP + H+ + Phosphatidylglycerophosphate (ditetradec-7-enoyl, n-C14:1) | cytosol | 2.7.8.5 | OOK_RS0108255 | -
LPLIPAL1A141: Lysophospholipase L1 (2-acylglycerophosphotidate, n-C14:1) | 1-tetradec-7-enoyl-sn-glycerol 3-phosphate + H2O => Glycerol 3-phosphate + H+ + tetradecenoate (n-C14:1) | cytosol | 3.1.1.5 | OOK_RS0111430 or OOK_RS0108165 | -
G3PAT160: glycerol-3-phosphate acyltransferase (C16:0) | Glycerol 3-phosphate + Palmitoyl-ACP (n-C16:0ACP) => 1-hexadecanoyl-sn-glycerol 3-phosphate + acyl carrier protein | cytosol | 2.3.1.15 | OOK_RS0102945 and OOK_RS0104345 | -
ACOAAGPAT160: palmitoyl-1-acylglycerol-3-phosphate O-acyltransferase | 1-hexadecanoyl-sn-glycerol 3-phosphate + Palmitoyl-CoA (n-C16:0CoA) => CoA + 1,2-dihexadecanoyl-sn-glycerol 3-phosphate | cytosol | 2.3.1.51 | OOK_RS0104435 | -
DASYN160: CDP-diacylglycerol synthetase (n-C16:0) | CTP + H+ + 1,2-dihexadecanoyl-sn-glycerol 3-phosphate => CDP-1,2-dihexadecanoylglycerol + Diphosphate | cytosol | 2.7.7.41 | OOK_RS0108365 | -
PGSA160: Phosphatidylglycerol synthase (n-C16:0) | CDP-1,2-dihexadecanoylglycerol + Glycerol 3-phosphate => CMP + H+ + Phosphatidylglycerophosphate (dihexadecanoyl, n-C16:0) | cytosol | 2.7.8.5 | OOK_RS0108255 | -
AGPAT160: 1-hexadecanoyl-sn-glycerol 3-phosphate O-acyltransferase (n-C16:0) | 1-hexadecanoyl-sn-glycerol 3-phosphate + Palmitoyl-ACP (n-C16:0ACP) => acyl carrier protein + 1,2-dihexadecanoyl-sn-glycerol 3-phosphate | cytosol | 2.3.1.51 | OOK_RS0104435 | -
LPLIPAL1A160: Lysophospholipase L1 (2-acylglycerophosphotidate, n-C16:0) | 1-hexadecanoyl-sn-glycerol 3-phosphate + H2O => Glycerol 3-phosphate + H+ + Hexadecanoate (n-C16:0) | cytosol | 3.1.1.5 | OOK_RS0111430 or OOK_RS0108165 | -
G3PAT161: glycerol-3-phosphate acyltransferase (C16:1) | Glycerol 3-phosphate + cis-hexadec-9-enoyl-[acyl-carrier protein] (n-C16:1) => 1-hexadec-9-enoyl-sn-glycerol 3-phosphate + acyl carrier protein | cytosol | 2.3.1.15 | OOK_RS0102945 and OOK_RS0104345 | -
AGPAT161: 1-hexadec-7-enoyl-sn-glycerol 3-phosphate O-acyltransferase (n-C16:1) | 1-hexadec-9-enoyl-sn-glycerol 3-phosphate + cis-hexadec-9-enoyl-[acyl-carrier protein] (n-C16:1) => acyl carrier protein + 1,2-dihexadec-9-enoyl-sn-glycerol 3-phosphate | cytosol | 2.3.1.51 | OOK_RS0104435 | -
DASYN161: CDP-diacylglycerol synthetase (n-C16:1) | CTP + H+ + 1,2-dihexadec-9-enoyl-sn-glycerol 3-phosphate => CDP-1,2-dihexadec-9-enoylglycerol + Diphosphate | cytosol | 2.7.7.41 | OOK_RS0108365 | -
PGSA161: Phosphatidylglycerol synthase (n-C16:1) | CDP-1,2-dihexadec-9-enoylglycerol + Glycerol 3-phosphate => CMP + H+ + Phosphatidylglycerophosphate (dihexadec-9-enoyl, n-C16:1) | cytosol | 2.7.8.5 | OOK_RS0108255 | -
LPLIPAL1A161: Lysophospholipase L1 (2-acylglycerophosphotidate, n-C16:1) | 1-hexadec-9-enoyl-sn-glycerol 3-phosphate + H2O => Glycerol 3-phosphate + H+ + Hexadecenoate (n-C16:1) | cytosol | 3.1.1.5 | OOK_RS0108165 or OOK_RS0111430 | -
G3PAT180: glycerol-3-phosphate acyltransferase (C18:0) | Glycerol 3-phosphate + Octadecanoyl-ACP (n-C18:0ACP) => 1-octadecanoyl-sn-glycerol 3-phosphate + acyl carrier protein | cytosol | 2.3.1.15 | OOK_RS0102945 and OOK_RS0104345 | -
AGPAT180: 1-octadecanoyl-sn-glycerol 3-phosphate O-acyltransferase (n-C18:0) | 1-octadecanoyl-sn-glycerol 3-phosphate + Octadecanoyl-ACP (n-C18:0ACP) => acyl carrier protein + 1,2-dioctadecanoyl-sn-glycerol 3-phosphate | cytosol | 2.3.1.51 | OOK_RS0104435 | -
PAPA180: Phosphatidate phosphatase (n-C18:0) | H2O + 1,2-dioctadecanoyl-sn-glycerol 3-phosphate => 1,2-Diacyl-sn-glycerol (dioctadecanoyl, n-C18:0) + phosphate | cytosol | 3.1.3.4 | - | -
DAGK180: diacylglycerol kinase (n-C18:0) | 1,2-Diacyl-sn-glycerol (dioctadecanoyl, n-C18:0) + ATP => ADP + H+ + 1,2-dioctadecanoyl-sn-glycerol 3-phosphate | cytosol | 2.7.1.107 | OOK_RS0105220 | -
LPLIPAL1A180: Lysophospholipase L1 (2-acylglycerophosphotidate, n-C18:0) | 1-octadecanoyl-sn-glycerol 3-phosphate + H2O => Glycerol 3-phosphate + H+ + octadecanoate (n-C18:0) | cytosol | 3.1.1.5 | OOK_RS0108165 or OOK_RS0111430 | -
G3PAT181: glycerol-3-phosphate acyltransferase (C18:1) | Glycerol 3-phosphate + cis-octadec-11-enoyl-[acyl-carrier protein] (n-C18:1) => 1-octadec-11-enoyl-sn-glycerol 3-phosphate + acyl carrier protein | cytosol | 2.3.1.15 | OOK_RS0104345 and OOK_RS0102945 | -
AGPAT181: 1-octadec-7-enoyl-sn-glycerol 3-phosphate O-acyltransferase (n-C18:1) | 1-octadec-11-enoyl-sn-glycerol 3-phosphate + cis-octadec-11-enoyl-[acyl-carrier protein] (n-C18:1) => acyl carrier protein + 1,2-dioctadec-11-enoyl-sn-glycerol 3-phosphate | cytosol | 2.3.1.51 | OOK_RS0104435 | -
DASYN181: CDP-diacylglycerol synthetase (n-C18:1) | CTP + H+ + 1,2-dioctadec-11-enoyl-sn-glycerol 3-phosphate => CDP-1,2-dioctadec-11-enoylglycerol + Diphosphate | cytosol | 2.7.7.41 | OOK_RS0108365 | -
PGSA181: Phosphatidylglycerol synthase (n-C18:1) | CDP-1,2-dioctadec-11-enoylglycerol + Glycerol 3-phosphate => CMP + H+ + Phosphatidylglycerophosphate (dioctadec-11-enoyl, n-C18:1) | cytosol | 2.7.8.5 | OOK_RS0108255 | -
LPLIPAL1A181: Lysophospholipase L1 (2-acylglycerophosphotidate, n-C18:1) | 1-octadec-11-enoyl-sn-glycerol 3-phosphate + H2O => Glycerol 3-phosphate + H+ + octadecenoate (n-C18:1) | cytosol | 3.1.1.5 | OOK_RS0108165 or OOK_RS0111430 | -
G3PATAI15: anteisopentadecanoyl-glycerol-3-phosphate O-acyltransferase | fa4coa,Anteiso-C15:0 CoA Anteisopentadecanoyl-CoA + Glycerol 3-phosphate + H+ => 1-anteisopentadecanoyl-sn-glycerol 3-phosphate (12-methyl-tetradecanoyl, anteiso-C15) + CoA | cytosol | 2.3.1.15 | OOK_RS0104345 and OOK_RS0102945 | -
ACOAAGPATAI15: anteisopentadecanoyl-1-acylglycerol-3-phosphate O-acyltransferase | 1-anteisopentadecanoyl-sn-glycerol 3-phosphate (12-methyl-tetradecanoyl, anteiso-C15) + fa4coa,Anteiso-C15:0 CoA Anteisopentadecanoyl-CoA => CoA + H+ + 1,2-dianteisopentadecanoyl-sn-glycerol 3-phosphate (12-methyl-tetradecanoyl, anteiso-C15) | cytosol | 2.3.1.51 | OOK_RS0104435 | -
DASYNAI15: anteisopentadecanoyl-phosphatidate cytidylyltransferase | CTP + H+ + 1,2-dianteisopentadecanoyl-sn-glycerol 3-phosphate (12-methyl-tetradecanoyl, anteiso-C15) => CDP-1,2-dianteisopentadecanoylglycerol (12-methyl-tetradecanoyl, anteiso-C15) + Diphosphate | cytosol | 2.7.7.41 | OOK_RS0108365 | -
PGSAAI15: anteisopentadecanoyl-CDPdiacylglycerolsn-glycerol-3-phosphate 3-phosphatidyltransferase | CDP-1,2-dianteisopentadecanoylglycerol (12-methyl-tetradecanoyl, anteiso-C15) + Glycerol 3-phosphate => CMP + H+ + Phosphatidylglycerophosphate (12-methyl-tetradecanoyl, anteiso-C15) | cytosol | 2.7.8.5 | OOK_RS0108255 | -
G3PATAI17: anteisoheptadecanoyl-glycerol-3-phosphate O-acyltransferase | fa12coa,Anteiso-C17:0 CoA Anteisoheptadecanoyl-CoA + Glycerol 3-phosphate => 1-anteisoheptadecanoyl-sn-glycerol 3-phosphate (14-methyl-hexadecanoyl, anteiso-C17) + CoA | cytosol | 2.3.1.15 | OOK_RS0104345 and OOK_RS0102945 | -
ACOAAGPATAI17: anteisoheptadecanoyl-1-acylglycerol-3-phosphate O-acyltransferase | 1-anteisoheptadecanoyl-sn-glycerol 3-phosphate (14-methyl-hexadecanoyl, anteiso-C17) + fa12coa,Anteiso-C17:0 CoA Anteisoheptadecanoyl-CoA => CoA + 1,2-dianteisoheptadecanoyl-sn-glycerol 3-phosphate (14-methyl-hexadecanoyl, anteiso-C17) | cytosol | 2.3.1.51 | OOK_RS0104435 | -
DASYNAI17: anteisoheptadecanoyl-phosphatidate cytidylyltransferase | CTP + H+ + 1,2-dianteisoheptadecanoyl-sn-glycerol 3-phosphate (14-methyl-hexadecanoyl, anteiso-C17) => CDP-1,2-dianteisoheptadecanoylglycerol (14-methyl-hexadecanoyl, anteiso-C17) + Diphosphate | cytosol | 2.7.7.41 | OOK_RS0108365 | -
PGSAAI17: anteisoheptadecanoyl-CDPdiacylglycerolsn-glycerol-3-phosphate 3-phosphatidyltransferase | CDP-1,2-dianteisoheptadecanoylglycerol (14-methyl-hexadecanoyl, anteiso-C17) + Glycerol 3-phosphate => CMP + H+ + Phosphatidylglycerophosphate (14-methyl-hexadecanoyl, anteiso-C17) | cytosol | 2.7.8.5 | OOK_RS0108255 | -
PGPPAI17: anteisoheptadecanoyl-Phosphatidylglycerophosphate phosphohydrolase | H2O + Phosphatidylglycerophosphate (14-methyl-hexadecanoyl, anteiso-C17) => Phosphatidylglycerol (14-methyl-hexadecanoyl, anteiso-C17) + phosphate | cytosol | 3.1.3.27 | - | -
PSSAAI17: anteisoheptadecanoyl-CDPdiacylglycerol-serine O-phosphatidyltransferase | CDP-1,2-dianteisoheptadecanoylglycerol (14-methyl-hexadecanoyl, anteiso-C17) + L-serine => CMP + H+ + Phosphatidylserine (14-methyl-hexadecanoyl, anteiso-C17) | cytosol | 2.7.8.8 | - | -
PSDAI17: anteisoheptadecanoyl-phosphatidylserine decarboxylase | H+ + Phosphatidylserine (14-methyl-hexadecanoyl, anteiso-C17) => CO2 + Phosphatidylethanolamine (14-methyl-hexadecanoyl, anteiso-C17) | cytosol | 4.1.1.65 | - | -
PAAI17P: anteisoheptadecanoyl-phosphatidic acid phosphatase | H2O + 1,2-dianteisoheptadecanoyl-sn-glycerol 3-phosphate (14-methyl-hexadecanoyl, anteiso-C17) => 1,2-Dianteisoheptadecanoyl-sn-glycerol + phosphate | cytosol | 3.1.3.4 | - | -
AIHDUDPMG: anteisoheptadecanoyl-UDP-glucosyltransferase (monoglucosyl) | 1,2-Dianteisoheptadecanoyl-sn-glycerol + UDPglucose <=> H+ + Monoglucosyl-1,2 dianteisoheptadecanoylglycerol + UDP | cytosol | - | OOK_RS0103210 | -
AIHDUPDG: anteisoheptadecanoyl-UDP-glucosyltransferase (diglucosyl) | Monoglucosyl-1,2 dianteisoheptadecanoylglycerol + UDPglucose <=> Diglucosyl-1,2 dianteisoheptadecanoylglycerol + H+ + UDP | cytosol | - | OOK_RS0103210 | -
IAHDGK: anteisoheptadecanoyl-Diacylglycerol kinase | 1,2-Dianteisoheptadecanoyl-sn-glycerol + ATP => ADP + H+ + 1,2-dianteisoheptadecanoyl-sn-glycerol 3-phosphate (14-methyl-hexadecanoyl, anteiso-C17) | cytosol | 2.7.1.107 | OOK_RS0105220 | -
G3PATI14: isotetradecanoyl-glycerol-3-phosphate O-acyltransferase | Glycerol 3-phosphate + H+ + fa1coa,Iso-C14:0 CoA Isotetradecanoyl-CoA => 1-isotetradecanoyl-sn-glycerol 3-phosphate (12-methyl-tridecanoyl, iso-C14) + CoA | cytosol | 2.3.1.15 | OOK_RS0104345 and OOK_RS0102945 | -
ACOAAGPATI14: isotetradecanoyl-1-acylglycerol-3-phosphate O-acyltransferase | 1-isotetradecanoyl-sn-glycerol 3-phosphate (12-methyl-tridecanoyl, iso-C14) + fa1coa,Iso-C14:0 CoA Isotetradecanoyl-CoA => CoA + H+ + 1,2-diisotetradecanoyl-sn-glycerol 3-phosphate (12-methyl-tridecanoyl, iso-C14) | cytosol | 2.3.1.51 | OOK_RS0104435 | -
DASYNI14: isotetradecanoyl-phosphatidate cytidylyltransferase | CTP + H+ + 1,2-diisotetradecanoyl-sn-glycerol 3-phosphate (12-methyl-tridecanoyl, iso-C14) => CDP-1,2-diisotetradecanoylglycerol (12-methyl-tridecanoyl, iso-C14) + Diphosphate | cytosol | 2.7.7.41 | OOK_RS0108365 | -